Fatty acid metabolism - Neomonachus schauinslandi (Hawaiian monk seal) (part 1 of 2)
KEGG pathway nsu01212
Organism: Neomonachus schauinslandi (Hawaiian monk seal) (Eukaryotes > Animals > Mammals > Carnivora)
Derived from the reference map by orthology, which does not show that the pathway is active here.
Class: Pathway map

Fatty acid biosynthesis, elongation (module M00083, complete in this genome)
1) Acetyl-[acyl-carrier protein] + Malonyl-[acyl-carrier protein] => Acetoacetyl-[acp]. Acetyl-[acyl-carrier protein] + Malonyl-[acyl-carrier protein] <=> Acetoacetyl-[acp] + CO2 + Acyl-carrier protein (R04355, EC 2.3.1.179, 2.3.1.85). Catalysed by fatty acid synthase, animal type: FASN (110572550); 3-oxoacyl-[acyl-carrier-protein] synthase II: OXSM (110570776).
2) Acetoacetyl-[acp] => (3R)-3-Hydroxybutanoyl-[acyl-carrier protein]. (3R)-3-Hydroxybutanoyl-[acyl-carrier protein] + NADP+ <=> Acetoacetyl-[acp] + NADPH + H+ (R04533, EC 2.3.1.85, 1.1.1.-). Catalysed by fatty acid synthase, animal type: FASN; carbonyl reductase 4 / 3-oxoacyl-[acyl-carrier protein] reductase beta subunit: CBR4 (110588545).
3) (3R)-3-Hydroxybutanoyl-[acyl-carrier protein] => But-2-enoyl-[acyl-carrier protein]. (3R)-3-Hydroxybutanoyl-[acyl-carrier protein] <=> But-2-enoyl-[acyl-carrier protein] + H2O (R04428, EC 2.3.1.85, 4.2.1.-). Catalysed by fatty acid synthase, animal type: FASN; 3-hydroxyacyl-thioester dehydratase, animal type: HTD2 (110584828).
4) But-2-enoyl-[acyl-carrier protein] => Butyryl-[acp]. Butyryl-[acp] + NADP+ <=> But-2-enoyl-[acyl-carrier protein] + NADPH + H+ (R04430, EC 2.3.1.85, 1.3.1.-). Catalysed by fatty acid synthase, animal type: FASN; mitochondrial enoyl-[acyl-carrier protein] reductase / trans-2-enoyl-CoA reductase: MECR (110574830).
5) Butyryl-[acp] + Malonyl-[acyl-carrier protein] => 3-Oxohexanoyl-[acp]. Butyryl-[acp] + Malonyl-[acyl-carrier protein] <=> 3-Oxohexanoyl-[acp] + CO2 + Acyl-carrier protein (R04952, EC 2.3.1.179, 2.3.1.85). Catalysed by fatty acid synthase, animal type: FASN; 3-oxoacyl-[acyl-carrier-protein] synthase II: OXSM.
6) 3-Oxohexanoyl-[acp] => (3R)-3-Hydroxyhexanoyl-[acyl-carrier protein]. (3R)-3-Hydroxyhexanoyl-[acyl-carrier protein] + NADP+ <=> 3-Oxohexanoyl-[acp] + NADPH + H+ (R04953, EC 2.3.1.85, 1.1.1.-). Catalysed by fatty acid synthase, animal type: FASN; carbonyl reductase 4 / 3-oxoacyl-[acyl-carrier protein] reductase beta subunit: CBR4.
7) (3R)-3-Hydroxyhexanoyl-[acyl-carrier protein] => trans-Hex-2-enoyl-[acp]. (3R)-3-Hydroxyhexanoyl-[acyl-carrier protein] <=> trans-Hex-2-enoyl-[acp] + H2O (R04954, EC 2.3.1.85, 4.2.1.-). Catalysed by fatty acid synthase, animal type: FASN; 3-hydroxyacyl-thioester dehydratase, animal type: HTD2.
8) trans-Hex-2-enoyl-[acp] => Hexanoyl-[acp]. Hexanoyl-[acp] + NADP+ <=> trans-Hex-2-enoyl-[acp] + NADPH + H+ (R04956, EC 2.3.1.85, 1.3.1.-). Catalysed by fatty acid synthase, animal type: FASN; mitochondrial enoyl-[acyl-carrier protein] reductase / trans-2-enoyl-CoA reductase: MECR.
9) Hexanoyl-[acp] + Malonyl-[acyl-carrier protein] => 3-Oxooctanoyl-[acp]. Hexanoyl-[acp] + Malonyl-[acyl-carrier protein] <=> 3-Oxooctanoyl-[acp] + CO2 + Acyl-carrier protein (R04957, EC 2.3.1.179, 2.3.1.85). Catalysed by fatty acid synthase, animal type: FASN; 3-oxoacyl-[acyl-carrier-protein] synthase II: OXSM.
10) 3-Oxooctanoyl-[acp] => (3R)-3-Hydroxyoctanoyl-[acyl-carrier protein]. (3R)-3-Hydroxyoctanoyl-[acyl-carrier protein] + NADP+ <=> 3-Oxooctanoyl-[acp] + NADPH + H+ (R04536, EC 2.3.1.85, 1.1.1.-). Catalysed by fatty acid synthase, animal type: FASN; carbonyl reductase 4 / 3-oxoacyl-[acyl-carrier protein] reductase beta subunit: CBR4.
11) (3R)-3-Hydroxyoctanoyl-[acyl-carrier protein] => trans-Oct-2-enoyl-[acp]. (3R)-3-Hydroxyoctanoyl-[acyl-carrier protein] <=> trans-Oct-2-enoyl-[acp] + H2O (R04537, EC 2.3.1.85, 4.2.1.-). Catalysed by fatty acid synthase, animal type: FASN; 3-hydroxyacyl-thioester dehydratase, animal type: HTD2.
12) trans-Oct-2-enoyl-[acp] => Octanoyl-[acp]. Octanoyl-[acp] + NADP+ <=> trans-Oct-2-enoyl-[acp] + NADPH + H+ (R04959, EC 2.3.1.85, 1.3.1.-). Catalysed by fatty acid synthase, animal type: FASN; mitochondrial enoyl-[acyl-carrier protein] reductase / trans-2-enoyl-CoA reductase: MECR.
13) Octanoyl-[acp] + Malonyl-[acyl-carrier protein] => 3-Oxodecanoyl-[acp]. Octanoyl-[acp] + Malonyl-[acyl-carrier protein] <=> 3-Oxodecanoyl-[acp] + CO2 + Acyl-carrier protein (R04960, EC 2.3.1.179, 2.3.1.85). Catalysed by fatty acid synthase, animal type: FASN; 3-oxoacyl-[acyl-carrier-protein] synthase II: OXSM.
14) 3-Oxodecanoyl-[acp] => (3R)-3-Hydroxydecanoyl-[acyl-carrier protein]. (3R)-3-Hydroxydecanoyl-[acyl-carrier protein] + NADP+ <=> 3-Oxodecanoyl-[acp] + NADPH (R04534, EC 2.3.1.85, 1.1.1.-). Catalysed by fatty acid synthase, animal type: FASN; carbonyl reductase 4 / 3-oxoacyl-[acyl-carrier protein] reductase beta subunit: CBR4.
15) (3R)-3-Hydroxydecanoyl-[acyl-carrier protein] => trans-Dec-2-enoyl-[acp]. (3R)-3-Hydroxydecanoyl-[acyl-carrier protein] <=> trans-Dec-2-enoyl-[acp] + H2O (R04535, EC 2.3.1.85, 4.2.1.-). Catalysed by fatty acid synthase, animal type: FASN; 3-hydroxyacyl-thioester dehydratase, animal type: HTD2.
16) trans-Dec-2-enoyl-[acp] => Decanoyl-[acp]. Decanoyl-[acp] + NADP+ <=> trans-Dec-2-enoyl-[acp] + NADPH + H+ (R04962, EC 2.3.1.85, 1.3.1.-). Catalysed by fatty acid synthase, animal type: FASN; mitochondrial enoyl-[acyl-carrier protein] reductase / trans-2-enoyl-CoA reductase: MECR.
17) Decanoyl-[acp] + Malonyl-[acyl-carrier protein] => 3-Oxododecanoyl-[acp]. Decanoyl-[acp] + Malonyl-[acyl-carrier protein] <=> 3-Oxododecanoyl-[acp] + CO2 + Acyl-carrier protein (R04963, EC 2.3.1.179, 2.3.1.85). Catalysed by fatty acid synthase, animal type: FASN; 3-oxoacyl-[acyl-carrier-protein] synthase II: OXSM.
18) 3-Oxododecanoyl-[acp] => (3R)-3-Hydroxydodecanoyl-[acyl-carrier protein]. (3R)-3-Hydroxydodecanoyl-[acyl-carrier protein] + NADP+ <=> 3-Oxododecanoyl-[acp] + NADPH + H+ (R04964, EC 2.3.1.85, 1.1.1.-). Catalysed by fatty acid synthase, animal type: FASN; carbonyl reductase 4 / 3-oxoacyl-[acyl-carrier protein] reductase beta subunit: CBR4.
19) (3R)-3-Hydroxydodecanoyl-[acyl-carrier protein] => trans-Dodec-2-enoyl-[acp]. (3R)-3-Hydroxydodecanoyl-[acyl-carrier protein] <=> trans-Dodec-2-enoyl-[acp] + H2O (R04965, EC 2.3.1.85, 4.2.1.-). Catalysed by fatty acid synthase, animal type: FASN; 3-hydroxyacyl-thioester dehydratase, animal type: HTD2.
20) trans-Dodec-2-enoyl-[acp] => Dodecanoyl-[acyl-carrier protein]. Dodecanoyl-[acyl-carrier protein] + NADP+ <=> trans-Dodec-2-enoyl-[acp] + NADPH + H+ (R04725, EC 2.3.1.85, 1.3.1.-). Catalysed by fatty acid synthase, animal type: FASN; mitochondrial enoyl-[acyl-carrier protein] reductase / trans-2-enoyl-CoA reductase: MECR.
21) Dodecanoyl-[acyl-carrier protein] + Malonyl-[acyl-carrier protein] => 3-Oxotetradecanoyl-[acp]. Dodecanoyl-[acyl-carrier protein] + Malonyl-[acyl-carrier protein] <=> 3-Oxotetradecanoyl-[acp] + CO2 + Acyl-carrier protein (R04726, EC 2.3.1.179, 2.3.1.85). Catalysed by fatty acid synthase, animal type: FASN; 3-oxoacyl-[acyl-carrier-protein] synthase II: OXSM.
22) 3-Oxotetradecanoyl-[acp] => (3R)-3-Hydroxytetradecanoyl-[acyl-carrier protein]. (3R)-3-Hydroxytetradecanoyl-[acyl-carrier protein] + NADP+ <=> 3-Oxotetradecanoyl-[acp] + NADPH + H+ (R04566, EC 2.3.1.85, 1.1.1.-). Catalysed by fatty acid synthase, animal type: FASN; carbonyl reductase 4 / 3-oxoacyl-[acyl-carrier protein] reductase beta subunit: CBR4.
23) (3R)-3-Hydroxytetradecanoyl-[acyl-carrier protein] => trans-Tetradec-2-enoyl-[acp]. (3R)-3-Hydroxytetradecanoyl-[acyl-carrier protein] <=> trans-Tetradec-2-enoyl-[acp] + H2O (R04568, EC 2.3.1.85, 4.2.1.-). Catalysed by fatty acid synthase, animal type: FASN; 3-hydroxyacyl-thioester dehydratase, animal type: HTD2.
24) trans-Tetradec-2-enoyl-[acp] => Tetradecanoyl-[acp]. Tetradecanoyl-[acp] + NADP+ <=> trans-Tetradec-2-enoyl-[acp] + NADPH + H+ (R04967, EC 2.3.1.85, 1.3.1.-). Catalysed by fatty acid synthase, animal type: FASN; mitochondrial enoyl-[acyl-carrier protein] reductase / trans-2-enoyl-CoA reductase: MECR.
25) Tetradecanoyl-[acp] + Malonyl-[acyl-carrier protein] => 3-Oxohexadecanoyl-[acp]. Tetradecanoyl-[acp] + Malonyl-[acyl-carrier protein] <=> 3-Oxohexadecanoyl-[acp] + CO2 + Acyl-carrier protein (R04968, EC 2.3.1.179, 2.3.1.85). Catalysed by fatty acid synthase, animal type: FASN; 3-oxoacyl-[acyl-carrier-protein] synthase II: OXSM.
26) 3-Oxohexadecanoyl-[acp] => (3R)-3-Hydroxypalmitoyl-[acyl-carrier protein]. (3R)-3-Hydroxypalmitoyl-[acyl-carrier protein] + NADP+ <=> 3-Oxohexadecanoyl-[acp] + NADPH + H+ (R04543, EC 2.3.1.85, 1.1.1.-). Catalysed by fatty acid synthase, animal type: FASN; carbonyl reductase 4 / 3-oxoacyl-[acyl-carrier protein] reductase beta subunit: CBR4.
27) (3R)-3-Hydroxypalmitoyl-[acyl-carrier protein] => trans-Hexadec-2-enoyl-[acp]. (3R)-3-Hydroxypalmitoyl-[acyl-carrier protein] <=> trans-Hexadec-2-enoyl-[acp] + H2O (R04544, EC 2.3.1.85, 4.2.1.-). Catalysed by fatty acid synthase, animal type: FASN; 3-hydroxyacyl-thioester dehydratase, animal type: HTD2.
28) trans-Hexadec-2-enoyl-[acp] => Hexadecanoyl-[acp]. Hexadecanoyl-[acp] + NADP+ <=> trans-Hexadec-2-enoyl-[acp] + NADPH + H+ (R04970, EC 2.3.1.85, 1.3.1.-). Catalysed by fatty acid synthase, animal type: FASN; mitochondrial enoyl-[acyl-carrier protein] reductase / trans-2-enoyl-CoA reductase: MECR.

beta-Oxidation (module M00087, complete in this genome)
1) Palmitoyl-CoA => trans-Hexadec-2-enoyl-CoA. Palmitoyl-CoA + FAD <=> trans-Hexadec-2-enoyl-CoA + FADH2 (R01279, EC 1.3.3.6, 1.3.8.7, 1.3.8.8, 1.3.8.9). Catalysed by acyl-CoA oxidase: ACOX3 (110569774), ACOX1 (110572592); acyl-CoA dehydrogenase: ACADM (110570150); long-chain-acyl-CoA dehydrogenase: ACADL (110592142); very long chain acyl-CoA dehydrogenase: ACADVL (110584452).
2) trans-Hexadec-2-enoyl-CoA <=> (S)-3-Hydroxyhexadecanoyl-CoA. (S)-3-Hydroxyhexadecanoyl-CoA <=> trans-Hexadec-2-enoyl-CoA + H2O (R04738, EC 4.2.1.17). Catalysed by enoyl-CoA hydratase: ECHS1 (110583136); enoyl-CoA hydratase / 3-hydroxyacyl-CoA dehydrogenase / 3,2-trans-enoyl-CoA isomerase: EHHADH (110582430); enoyl-CoA hydratase / long-chain 3-hydroxyacyl-CoA dehydrogenase: HADHA (110587297).
3) (S)-3-Hydroxyhexadecanoyl-CoA <=> 3-Oxopalmitoyl-CoA. (S)-3-Hydroxyhexadecanoyl-CoA + NAD+ <=> 3-Oxopalmitoyl-CoA + NADH + H+ (R04737, EC 1.1.1.211, 1.1.1.35). Catalysed by 3-hydroxyacyl-CoA dehydrogenase: HADH (110575522); enoyl-CoA hydratase / 3-hydroxyacyl-CoA dehydrogenase / 3,2-trans-enoyl-CoA isomerase: EHHADH; enoyl-CoA hydratase / long-chain 3-hydroxyacyl-CoA dehydrogenase: HADHA.
4) 3-Oxopalmitoyl-CoA <=> Tetradecanoyl-CoA + Acetyl-CoA. Tetradecanoyl-CoA + Acetyl-CoA <=> CoA + 3-Oxopalmitoyl-CoA (R03991, EC 2.3.1.16). Catalysed by acetyl-CoA acyltransferase 2: ACAA2 (110577100); acetyl-CoA acyltransferase: HADHB (110587298); acetyl-CoA acyltransferase 1: ACAA1 (110569659).
5) Tetradecanoyl-CoA => trans-Tetradec-2-enoyl-CoA. Tetradecanoyl-CoA + FAD <=> trans-Tetradec-2-enoyl-CoA + FADH2 (R03990, EC 1.3.3.6, 1.3.8.7, 1.3.8.8, 1.3.8.9). Catalysed by acyl-CoA oxidase: ACOX3, ACOX1; acyl-CoA dehydrogenase: ACADM; long-chain-acyl-CoA dehydrogenase: ACADL; very long chain acyl-CoA dehydrogenase: ACADVL.
6) trans-Tetradec-2-enoyl-CoA <=> (S)-3-Hydroxytetradecanoyl-CoA. (S)-3-Hydroxytetradecanoyl-CoA <=> trans-Tetradec-2-enoyl-CoA + H2O (R04740, EC 4.2.1.17). Catalysed by enoyl-CoA hydratase: ECHS1; enoyl-CoA hydratase / 3-hydroxyacyl-CoA dehydrogenase / 3,2-trans-enoyl-CoA isomerase: EHHADH; enoyl-CoA hydratase / long-chain 3-hydroxyacyl-CoA dehydrogenase: HADHA.
7) (S)-3-Hydroxytetradecanoyl-CoA <=> 3-Oxotetradecanoyl-CoA. (S)-3-Hydroxytetradecanoyl-CoA + NAD+ <=> 3-Oxotetradecanoyl-CoA + NADH (R04739, EC 1.1.1.211, 1.1.1.35). Catalysed by 3-hydroxyacyl-CoA dehydrogenase: HADH; enoyl-CoA hydratase / 3-hydroxyacyl-CoA dehydrogenase / 3,2-trans-enoyl-CoA isomerase: EHHADH; enoyl-CoA hydratase / long-chain 3-hydroxyacyl-CoA dehydrogenase: HADHA.
8) 3-Oxotetradecanoyl-CoA <=> Lauroyl-CoA + Acetyl-CoA. Lauroyl-CoA + Acetyl-CoA <=> CoA + 3-Oxotetradecanoyl-CoA (R03858, EC 2.3.1.16). Catalysed by acetyl-CoA acyltransferase 2: ACAA2; acetyl-CoA acyltransferase: HADHB; acetyl-CoA acyltransferase 1: ACAA1.
9) Lauroyl-CoA => 2-trans-Dodecenoyl-CoA. Lauroyl-CoA + FAD <=> 2-trans-Dodecenoyl-CoA + FADH2 (R03857, EC 1.3.3.6, 1.3.8.7, 1.3.8.8). Catalysed by acyl-CoA oxidase: ACOX3, ACOX1; acyl-CoA dehydrogenase: ACADM; long-chain-acyl-CoA dehydrogenase: ACADL.
10) 2-trans-Dodecenoyl-CoA <=> (S)-3-Hydroxydodecanoyl-CoA. (S)-3-Hydroxydodecanoyl-CoA <=> 2-trans-Dodecenoyl-CoA + H2O (R04170, EC 4.2.1.17). Catalysed by enoyl-CoA hydratase: ECHS1; enoyl-CoA hydratase / 3-hydroxyacyl-CoA dehydrogenase / 3,2-trans-enoyl-CoA isomerase: EHHADH; enoyl-CoA hydratase / long-chain 3-hydroxyacyl-CoA dehydrogenase: HADHA.
11) (S)-3-Hydroxydodecanoyl-CoA <=> 3-Oxododecanoyl-CoA. (S)-3-Hydroxydodecanoyl-CoA + NAD+ <=> 3-Oxododecanoyl-CoA + NADH + H+ (R04741, EC 1.1.1.211, 1.1.1.35). Catalysed by 3-hydroxyacyl-CoA dehydrogenase: HADH; enoyl-CoA hydratase / 3-hydroxyacyl-CoA dehydrogenase / 3,2-trans-enoyl-CoA isomerase: EHHADH; enoyl-CoA hydratase / long-chain 3-hydroxyacyl-CoA dehydrogenase: HADHA.
12) 3-Oxododecanoyl-CoA <=> Decanoyl-CoA + Acetyl-CoA. Decanoyl-CoA + Acetyl-CoA <=> CoA + 3-Oxododecanoyl-CoA (R04742, EC 2.3.1.16). Catalysed by acetyl-CoA acyltransferase 2: ACAA2; acetyl-CoA acyltransferase: HADHB; acetyl-CoA acyltransferase 1: ACAA1.
13) Decanoyl-CoA => trans-Dec-2-enoyl-CoA. Decanoyl-CoA + FAD <=> trans-Dec-2-enoyl-CoA + FADH2 (R04754, EC 1.3.3.6, 1.3.8.7, 1.3.8.8). Catalysed by acyl-CoA oxidase: ACOX3, ACOX1; acyl-CoA dehydrogenase: ACADM; long-chain-acyl-CoA dehydrogenase: ACADL.
14) trans-Dec-2-enoyl-CoA <=> (S)-Hydroxydecanoyl-CoA. (S)-Hydroxydecanoyl-CoA <=> trans-Dec-2-enoyl-CoA + H2O (R04744, EC 4.2.1.17). Catalysed by enoyl-CoA hydratase: ECHS1; enoyl-CoA hydratase / 3-hydroxyacyl-CoA dehydrogenase / 3,2-trans-enoyl-CoA isomerase: EHHADH; enoyl-CoA hydratase / long-chain 3-hydroxyacyl-CoA dehydrogenase: HADHA.
15) (S)-Hydroxydecanoyl-CoA <=> 3-Oxodecanoyl-CoA. (S)-Hydroxydecanoyl-CoA + NAD+ <=> 3-Oxodecanoyl-CoA + NADH + H+ (R04743, EC 1.1.1.211, 1.1.1.35). Catalysed by 3-hydroxyacyl-CoA dehydrogenase: HADH; enoyl-CoA hydratase / 3-hydroxyacyl-CoA dehydrogenase / 3,2-trans-enoyl-CoA isomerase: EHHADH; enoyl-CoA hydratase / long-chain 3-hydroxyacyl-CoA dehydrogenase: HADHA.
16) 3-Oxodecanoyl-CoA <=> Octanoyl-CoA + Acetyl-CoA. Octanoyl-CoA + Acetyl-CoA <=> CoA + 3-Oxodecanoyl-CoA (R03778, EC 2.3.1.16). Catalysed by acetyl-CoA acyltransferase 2: ACAA2; acetyl-CoA acyltransferase: HADHB; acetyl-CoA acyltransferase 1: ACAA1.
17) Octanoyl-CoA => trans-Oct-2-enoyl-CoA. Octanoyl-CoA + FAD <=> trans-Oct-2-enoyl-CoA + FADH2 (R03777, EC 1.3.3.6, 1.3.8.7, 1.3.8.8). Catalysed by acyl-CoA oxidase: ACOX3, ACOX1; acyl-CoA dehydrogenase: ACADM; long-chain-acyl-CoA dehydrogenase: ACADL.
18) trans-Oct-2-enoyl-CoA <=> (S)-3-Hydroxyoctanoyl-CoA. (S)-3-Hydroxyoctanoyl-CoA <=> trans-Oct-2-enoyl-CoA + H2O (R04746, EC 4.2.1.17). Catalysed by enoyl-CoA hydratase: ECHS1; enoyl-CoA hydratase / 3-hydroxyacyl-CoA dehydrogenase / 3,2-trans-enoyl-CoA isomerase: EHHADH; enoyl-CoA hydratase / long-chain 3-hydroxyacyl-CoA dehydrogenase: HADHA.
19) (S)-3-Hydroxyoctanoyl-CoA <=> 3-Oxooctanoyl-CoA. (S)-3-Hydroxyoctanoyl-CoA + NAD+ <=> 3-Oxooctanoyl-CoA + NADH + H+ (R04745, EC 1.1.1.211, 1.1.1.35). Catalysed by 3-hydroxyacyl-CoA dehydrogenase: HADH; enoyl-CoA hydratase / 3-hydroxyacyl-CoA dehydrogenase / 3,2-trans-enoyl-CoA isomerase: EHHADH; enoyl-CoA hydratase / long-chain 3-hydroxyacyl-CoA dehydrogenase: HADHA.
20) 3-Oxooctanoyl-CoA <=> Hexanoyl-CoA + Acetyl-CoA. Hexanoyl-CoA + Acetyl-CoA <=> CoA + 3-Oxooctanoyl-CoA (R04747, EC 2.3.1.16). Catalysed by acetyl-CoA acyltransferase 2: ACAA2; acetyl-CoA acyltransferase: HADHB; acetyl-CoA acyltransferase 1: ACAA1.
21) Hexanoyl-CoA => trans-Hex-2-enoyl-CoA. Hexanoyl-CoA + FAD <=> trans-Hex-2-enoyl-CoA + FADH2 (R04751, EC 1.3.3.6, 1.3.8.1, 1.3.8.5, 1.3.8.7, 1.3.8.8). Catalysed by acyl-CoA oxidase: ACOX3, ACOX1; butyryl-CoA dehydrogenase: ACADS (110592444); acyl-CoA dehydrogenase: ACADM; long-chain-acyl-CoA dehydrogenase: ACADL; short-chain 2-methylacyl-CoA dehydrogenase: ACADSB (110592776).
22) trans-Hex-2-enoyl-CoA <=> (S)-Hydroxyhexanoyl-CoA. (S)-Hydroxyhexanoyl-CoA <=> trans-Hex-2-enoyl-CoA + H2O (R04749, EC 4.2.1.17). Catalysed by enoyl-CoA hydratase: ECHS1; enoyl-CoA hydratase / 3-hydroxyacyl-CoA dehydrogenase / 3,2-trans-enoyl-CoA isomerase: EHHADH; enoyl-CoA hydratase / long-chain 3-hydroxyacyl-CoA dehydrogenase: HADHA.
23) (S)-Hydroxyhexanoyl-CoA <=> 3-Oxohexanoyl-CoA. (S)-Hydroxyhexanoyl-CoA + NAD+ <=> 3-Oxohexanoyl-CoA + NADH + H+ (R04748, EC 1.1.1.211, 1.1.1.35). Catalysed by 3-hydroxyacyl-CoA dehydrogenase: HADH; enoyl-CoA hydratase / 3-hydroxyacyl-CoA dehydrogenase / 3,2-trans-enoyl-CoA isomerase: EHHADH; enoyl-CoA hydratase / long-chain 3-hydroxyacyl-CoA dehydrogenase: HADHA.
24) 3-Oxohexanoyl-CoA <=> Butanoyl-CoA + Acetyl-CoA. Acetyl-CoA + Butanoyl-CoA <=> CoA + 3-Oxohexanoyl-CoA (R01177, EC 2.3.1.16, 2.3.1.9). Catalysed by acetyl-CoA C-acetyltransferase: ACAT2 (110583030), ACAT1 (110586260); acetyl-CoA acyltransferase 2: ACAA2; acetyl-CoA acyltransferase: HADHB; acetyl-CoA acyltransferase 1: ACAA1.
